SRR9275195.asm1 (Gibbons-Lab/2021_microbiome_course_data): Lipids
Organism: an organism or community that the file does not name
3 reactions and 1 gene.
The model file names no subsystems; reactions are grouped by the subsystem or pathway that their identifiers have in BiGG, VMH, KEGG or MetaCyc, so a group may be only a fragment of its pathway.

reaction | equation | compartment | EC | gene rule | PMID
ECOAH2c: Enoyl CoA hydratase  bacterial | 2-Methylprop-2-enoyl-CoA + H2O + H+ <=> S 3 Hydroxyisobutyryl CoA C25H38N7O18P3S | cytosol | 4.2.1.17 | - | -
HACOADr: 3 hydroxyacyl CoA dehydrogenase | 3-Hydroxy-2-methylpropanoate + Nicotinamide adenine dinucleotide => H+ + S Methylmalonate semialdehyde + Nicotinamide adenine dinucleotide - reduced | cytosol | - | - | -
KAS2: B-ketoacyl synthetase (n-C14:0) | Acetyl-CoA + 17 H+ + 6 Malonyl CoA + 12 Nicotinamide adenine dinucleotide phosphate - reduced => 6 CO2 + 7 Coenzyme A + 5 H2O + 12 Nicotinamide adenine dinucleotide phosphate + Tetradecanoate (n-C14:0) | cytosol | 2.3.1.41 | k141_21_162 | -